Serinicoccus-marinus (paromita98/RECONSTRUCTION-OF-GENOME-SCALE-METABOLIC-MODEL): inosine-5'-phosphate biosynthesis II
Organism: Serinicoccus marinus
5 reactions and 2 genes.

- Adenylosuccinate <=> AMP + Fumarate in the cytosol. N6-(1,2-dicarboxyethyl)AMP AMP-lyase (fumarate-forming) (EC 4.3.2.2), no gene assigned. KEGG R01083; MetaNetX MNXR95493.
- SAICAR <=> H+ + Fumarate + AICAR in the cytosol. 1-(5'-Phosphoribosyl)-5-amino-4-(N-succinocarboxamide)-imidazole AMP-lyase (EC 4.3.2.2), no gene assigned. MetaNetX MNXR95494.
- 10-Formyltetrahydrofolate + AICAR <=> Tetrahydrofolate + FAICAR in the cytosol. 10-Formyltetrahydrofolate:5'-phosphoribosyl-5-amino-4-imidazolecarboxamide formyltransferase (EC 2.1.2.3), encoded by NZ_CP043808_1_2313339_2311921. KEGG R04560; MetaNetX MNXR95639.
- H2O + IMP <=> FAICAR in the cytosol. IMP 1,2-hydrolase (decyclizing) (EC 3.5.4.10), encoded by NZ_CP043808_1_2313339_2311921. KEGG R01127; MetaNetX MNXR100783.
- ATP + L-Aspartate + 5'-Phosphoribosyl-4-carboxy-5-aminoimidazole => Phosphate + H+ + ADP + SAICAR in the cytosol. 1-(5-Phosphoribosyl)-5-amino-4-carboxyimidazole:L-aspartate ligase (ADP-forming) (EC 6.3.2.6), encoded by NZ_CP043808_1_348659_347727. MetaNetX MNXR103158.

Genes: NZ_CP043808_1_2313339_2311921, NZ_CP043808_1_348659_347727